Glycerolipid metabolism in Gardnerella vaginalis
Subsystem of 2702.463 (emmamglass/bacterialvaginosis_interactions), a genome-scale metabolic model of Gardnerella vaginalis. It holds 7 reactions and 8 genes.
The model file names no subsystems; reactions are grouped by the subsystem or pathway that their identifiers have in BiGG, VMH, KEGG or MetaCyc, so a group may be only a fragment of its pathway.
The model names genes by KEGG entries, such as pbw:D172_005850. These are probably homologs, not this organism's own genes.

reaction | equation | compartment | EC | gene rule | PMID
Triacylglycerol acylhydrolase | Triglyceride + H2O <-> 1,2-Diacyl-sn-glycerol + Fatty acid + H+ | cytosol | 3.1.1.3 | pbw:D172_005850 | -
Phosphatidylglycerol:Membrane-Derived-Oligosaccharide-D-Glucose Glycerophosphotransferase | Phosphatidylglycerol + Diglucosyl-diacylglycerol <-> Glycerophosphoglycoglycerolipid + 1,2-Diacyl-sn-glycerol | cytosol | 2.7.8.20 | ctet:BN906_02139 | -
Diacylglycerol Acylhydrolase | H2O + 1,2-Diacyl-sn-glycerol <-> Carboxylic acid + H+ + Glyceride | cytosol | 3.1.1.3, 3.1.1.79 | pbw:D172_005850 | -
UDPglucose:1,2-diacylglycerol 3-D-glucosyltransferase | UDP-glucose + 1,2-Diacyl-sn-glycerol <-> Glcbeta1->3acyl2Gro + UDP | cytosol | 2.4.1.157, 2.4.1.336 | gvg:HMPREF0421_20434 | -
ATP:1,2-diacylglycerol 3-phosphotransferase | ATP + 1,2-Diacyl-sn-glycerol <-> ADP + H+ + 1,2-diacyl-sn-glycerol 3-phosphate | cytosol | 2.7.1.107 | apr:Apre_0330 or bdn:BBDE_0462 | -
Sn-Glycerol-3-Phosphate Phosphohydrolase | Glycerol-3-phosphate + H2O -> Glycerol + Phosphate | cytosol | 3.1.3.21 | gvh:HMPREF9231_0959 or goq:ACH46_11765 | -
Digalactosyl-diacylglycerol galactohydrolase | 2,3-Di-O-acyl-1-O-(6-O-alpha-D-galactosyl-beta-D-galactosyl)-D- glycerol + H2O <-> MGDG + alpha-D-Galactose | cytosol | 3.2.1.22 | bcor:BCOR_0138 | -

Genes: pbw:D172_005850, ctet:BN906_02139, gvh:HMPREF9231_0959, goq:ACH46_11765, bcor:BCOR_0138, gvg:HMPREF0421_20434, apr:Apre_0330, bdn:BBDE_0462